Aromatic Acid Breakdown in an organism or community that the file does not name
Subsystem of P2_A11 (Mvgnu/glyclact), a genome-scale metabolic model of an organism or community that the file does not name. It holds 4 reactions and 8 genes.
The model file names no subsystems; reactions are grouped by the subsystem or pathway that their identifiers have in BiGG, VMH, KEGG or MetaCyc, so a group may be only a fragment of its pathway.

1. HPA permease
   3 Hydroxyphenylacetic acid C8H8O3 [periplasm] + H+ [periplasm] → 3 Hydroxyphenylacetic acid C8H8O3 [cytosol] + H+ [cytosol]
   Genes: BBACCPMK_00725 or BBACCPMK_02633
   MetaNetX MNXR94898

2. HPA monooxygenase, EC 1.14.13.3, 1.14.14.9
   3 Hydroxyphenylacetic acid C8H8O3 + H+ + NADH + O2 → 3-4-Dihydroxyphenylacetate + H2O + NAD+  (cytosol)
   Genes: BBACCPMK_00722 or (BBACCPMK_00722 and BBACCPMK_00723)
   KEGG R03299; MetaNetX MNXR94899

3. OPET decarboxylase
   5-Carboxy-2-oxohept-3-enedioate + H+ → 2-Hydroxyhepta-2-4-dienedioate + CO2  (cytosol)
   Genes: BBACCPMK_00731
   MetaNetX MNXR142617

4. Phenylacetic acid transport via outer membrane porin
   Phenylacetic acid [extracellular space] ⇌ Phenylacetic acid [periplasm]
   Genes: BBACCPMK_01491 or BBACCPMK_02032 or BBACCPMK_03155
   MetaNetX MNXR102320